guanosine nucleotides degradation I in an organism or community that the file does not name
Subsystem of 376_genome (pavan-kumar-s/community_modelling), a genome-scale metabolic model of an organism or community that the file does not name. It holds 15 reactions and 1 gene.

reaction | equation | compartment | EC | gene rule | PMID
rxn00132_c0: Adenosine 5'-monophosphate phosphohydrolase | H2O + AMP → Phosphate + Adenosine | cytosol | 3.1.3.5 | NODE_7_271597_270839 | -
rxn00363_c0: Cytidine-5'-monophosphate phosphohydrolase | H2O + CMP → Phosphate + Cytidine | cytosol | 3.1.3.5 | NODE_7_271597_270839 | -
rxn00708_c0: Uridine 5'-monophosphate phosphohydrolase | H2O + UMP → Phosphate + Uridine | cytosol | 3.1.3.5 | NODE_7_271597_270839 | -
rxn00831_c0: Inosine 5'-monophosphate phosphohydrolase | H2O + IMP → Phosphate + Inosine | cytosol | 3.1.3.5 | NODE_7_271597_270839 | -
rxn00913_c0: Guanosine 5'-monophosphate phosphohydrolase | H2O + GMP → Phosphate + Guanosine | cytosol | 3.1.3.5 | NODE_7_271597_270839 | -
rxn01145_c0: Thymidylate 5'-phosphohydrolase | H2O + dTMP → Phosphate + Thymidine | cytosol | 3.1.3.5 | NODE_7_271597_270839 | -
rxn01218_c0: 2'-Deoxycytidine 5'-monophosphate phosphohydrolase | H2O + dCMP → Phosphate + Deoxycytidine | cytosol | 3.1.3.5 | NODE_7_271597_270839 | -
rxn01445_c0: 2'-Deoxyguanosine 5'-monophosphate phosphohydrolase | H2O + dGMP → Phosphate + Deoxyguanosine | cytosol | 3.1.3.5 | NODE_7_271597_270839 | -
rxn01507_c0: 2'-Deoxyadenosine 5'-monophosphate phosphohydrolase | H2O + dAMP → Phosphate + Deoxyadenosine | cytosol | 3.1.3.5 | NODE_7_271597_270839 | -
rxn01521_c0: 2'-Deoxyuridine 5'-monophosphate phosphohydrolase | H2O + dUMP → Phosphate + Deoxyuridine | cytosol | 3.1.3.5 | NODE_7_271597_270839 | -
rxn01670_c0: Nicotinamide ribonucleotide phosphohydrolase | H2O + Nicotinamide ribonucleotide → Phosphate + N-Ribosylnicotinamide | cytosol | 3.1.3.5 | NODE_7_271597_270839 | -
rxn01961_c0: Xanthosine 5'-phosphate phosphohydrolase | H2O + XMP → Phosphate + Xanthosine | cytosol | 3.1.3.5 | NODE_7_271597_270839 | -
rxn02400_c0: Nicotinate D-ribonucleotide phosphohydrolase | H2O + Nicotinate ribonucleotide → Phosphate + Nicotinate D-ribonucleoside | cytosol | 3.1.3.5 | NODE_7_271597_270839 | -
rxn05050_c0: 5'-ribonucleotide phosphohydrolase | H2O + 5'-Ribonucleotide → H+ + Phosphate + Ribonucleoside | cytosol | 3.1.3.5 | NODE_7_271597_270839 | -
rxn09010_c0: 5'-nucleotidase (dIMP) | H2O + dIMP → Phosphate + Deoxyinosine | cytosol | 3.1.3.5 | NODE_7_271597_270839 | -